# Cardiolipin Biosynthesis CL(i-13:0/15:0/i-18:0/19:0) (SMP0232889)

Organism: Homo sapiens
Category: Metabolite Pathway / Metabolic

## Summary
Cardiolipin (CL) is an important component of the inner mitochondrial membrane where it constitutes about 20% of the total lipid composition. It is essential for the optimal function of numerous enzymes that are involved in mitochondrial energy metabolism (Wikipedia). Cardiolipin biosynthesis occurs mainly in the mitochondria, but there also exists an alternative synthesis route for CDP-diacylglycerol that takes place in the endoplasmic reticulum. This second route may supplement this pathway. All membrane-localized enzymes are coloured dark green in the image. First, dihydroxyacetone phosphate (or glycerone phosphate) from glycolysis is used by the cytosolic enzyme glycerol-3-phosphate dehydrogenase [NAD(+)] to synthesize sn-glycerol 3-phosphate. Second, the mitochondrial outer membrane enzyme glycerol-3-phosphate acyltransferase esterifies an acyl-group to the sn-1 position of sn-glycerol 3-phosphate to form 1-acyl-sn-glycerol 3-phosphate (lysophosphatidic acid or LPA). Third, the enzyme 1-acyl-sn-glycerol-3-phosphate acyltransferase converts LPA into phosphatidic acid (PA or 1,2-diacyl-sn-glycerol 3-phosphate) by esterifying an acyl-group to the sn-2 position of the glycerol backbone. PA is then transferred to the inner mitochondrial membrane to continue cardiolipin synthesis. Fourth, magnesium-dependent phosphatidate cytidylyltransferase catalyzes the conversion of PA into CDP-diacylglycerol. Fifth, CDP-diacylglycerol--glycerol-3-phosphate 3-phosphatidyltransferase synthesizes phosphatidylglycerophosphate (PGP). Sixth, phosphatidylglycerophosphatase and protein-tyrosine phosphatase dephosphorylates PGP to form phosphatidylglycerol (PG). Last, cardiolipin synthase catalyzes the synthesis of cardiolipin by transferring a phosphatidyl group from a second CDP-diacylglycerol to PG. It requires a divalent metal cation cofactor.

## Reactions among these elements
1. Dihydroxyacetone phosphate + NADH => Glycerol 3-phosphate + NAD; catalysed by Glycerol-3-phosphate dehydrogenase [NAD(+)], cytoplasmic (GPD1)
2. Isotridecanoyl-CoA + Glycerol 3-phosphate => Coenzyme A + LysoPA(i-13:0/0:0); catalysed by Glycerol-3-phosphate acyltransferase (GPAM)

## Proteins
Glycerol-3-phosphate dehydrogenase [NAD(+)], cytoplasmic (GPD1, P21695); 1-Acyl-sn-glycerol-3-phosphate acyltransferase epsilon (AGPAT5, Q9NUQ2); Phosphatidate cytidylyltransferase 2 (CDS2, O95674); CDP-diacylglycerol--glycerol-3-phosphate 3-phosphatidyltransferase, mitochondrial (PGS1, Q32NB8); Phosphatidylglycerophosphatase and protein-tyrosine phosphatase 1 (PTPMT1, Q8WUK0); Cardiolipin synthase (CRLS1, Q9UJA2); Glycerol-3-phosphate acyltransferase

## Genes in the diagram
GPAM

## Metabolites
Coenzyme A; Cytidine monophosphate; Cytidine triphosphate; Dihydroxyacetone phosphate; Glycerol 3-phosphate; Hydrogen Ion; Isotridecanoyl-CoA; LysoPA(i-13:0/0:0); NAD; NADH; Pentadecanoyl-CoA; PG(16:0/16:0); Phosphate; Pyrophosphate; Water

## References
PMID 16678169, PMID 21173190, PMID 22409430, PMID 16460752, PMID 24549054, PMID 7772607, PMID 14702039, PMID 17974005